Peptidoglycan biosynthesis in Lactobacillus crispatus
Subsystem of Lactobacillus crispatus strain UMNLC23 (Tjmoutinho/Lactobacillus), a genome-scale metabolic model of Lactobacillus crispatus. It holds 7 reactions and 4 genes.
The model file names no subsystems; reactions are grouped by the subsystem or pathway that their identifiers have in BiGG, VMH, KEGG or MetaCyc, so a group may be only a fragment of its pathway.

reaction | equation | compartment | EC | gene rule | PMID
UDP-N-acetylmuramoyl-L-alanyl-D-glutamate:L-lysine gamma-ligase (ADP-forming) | ATP + L-Lysine + UDP-N-acetylmuramoyl-L-alanyl-D-glutamate <=> ADP + Phosphate + H+ + UDP-N-acetylmuramoyl-L-alanyl-D-glutamyl-L-lysine | cytosol | 6.3.2.7 | 47770__SBML_DOTYSBML_DOT__peg_._2061 | -
Undecaprenyl-diphosphate phosphohydrolase | H2O + Bactoprenyl diphosphate => Phosphate + 2 H+ + Undecaprenylphosphate | cytosol | 3.6.1.27 | - | -
UDPMurAc(oyl-L-Ala-D-gamma-Glu-L-Lys-D-Ala-D-Ala):undecaprenyl-phosphate phospho-N-acetylmuramoyl-pentapeptide-transferase | Undecaprenylphosphate + UDPMurAc(oyl-L-Ala-D-gamma-Glu-L-Lys-D-Ala-D-Ala) <=> UMP + MurAc(oyl-L-Ala-D-gamma-Glu-L-Lys-D-Ala-D-Ala)-diphospho- undecaprenol | cytosol | 2.7.8.13 | 47770__SBML_DOTYSBML_DOT__peg_._465 | -
UDP-N-acetylmuramoyl-L-alanyl-gamma-D-glutamyl-meso-2,6-diaminopimeloyl-D-alanyl-D-alanine:undecaprenyl-phosphate phospho-N-acetylmuramoyl-pentapeptide-transferase | Undecaprenylphosphate + UDP-N-acetylmuramoyl-L-alanyl-D-glutamyl-6-carboxy-L-lysyl-D-alanyl- D-alanine <=> UMP + Undecaprenyl-diphospho-N-acetylmuramoyl-L-alanyl-D-glutamyl-meso-2-6-diaminopimeloyl-D-alanyl-D-alanine | cytosol | 2.7.8.13 | 47770__SBML_DOTYSBML_DOT__peg_._465 | -
UDP-N-acetyl-D-glucosamine:undecaprenyl-diphospho-N-acetylmuramoyl-L-alanyl-gamma-D-glutamyl-meso-2,6-diaminopimeloyl-D-alanyl-D-alanine 4-beta-N-acetylglucosaminlytransferase | UDP-N-acetylglucosamine + Undecaprenyl-diphospho-N-acetylmuramoyl-L-alanyl-D-glutamyl-meso-2-6-diaminopimeloyl-D-alanyl-D-alanine <=> UDP + Undecaprenyl-diphospho-N-acetylmuramoyl--N-acetylglucosamine-L-ala-D-glu-meso-2-6-diaminopimeloyl-D-ala-D-ala | cytosol | 2.4.1.227 | 47770__SBML_DOTYSBML_DOT__peg_._463 | -
UDP-N-acetyl-D-glucosamine:N-acetyl-alpha-D-muramyl(oyl-L-Ala-gamma-D-Glu-L-Lys-D-Ala-D-Ala)-diphosphoundecaprenol 4-beta-N-acetylglucosaminlytransferase | UDP-N-acetylglucosamine + MurAc(oyl-L-Ala-D-gamma-Glu-L-Lys-D-Ala-D-Ala)-diphospho- undecaprenol <=> UDP + Undecaprenyl-diphospho-N-acetylmuramoyl-(N-acetylglucosamine)-L-alanyl-gamma-D-glutamyl-L-lysyl-D-alanyl-D-alanine | cytosol | 2.4.1.227 | 47770__SBML_DOTYSBML_DOT__peg_._463 | -
Undecaprenyl-diphospho-N-acetylmuramoyl-(N-acetylglucosamine)-L-alanyl-gamma-D-glutamyl-L-lysyl-D-alanyl-D-alanine:ammonia ligase (ADP-forming) | ATP + NH3 + Undecaprenyl-diphospho-N-acetylmuramoyl-(N-acetylglucosamine)-L-alanyl-gamma-D-glutamyl-L-lysyl-D-alanyl-D-alanine => ADP + Phosphate + H+ + Undecaprenyl-diphospho-N-acetylmuramoyl-(N-acetylglucosamine)-L-alanyl-D-isoglutaminyl-L-lysyl-D-alanyl-D-alanine | cytosol | 6.3.5.- | 47770__SBML_DOTYSBML_DOT__peg_._2067 | -

Genes: 47770__SBML_DOTYSBML_DOT__peg_._463, 47770__SBML_DOTYSBML_DOT__peg_._465, 47770__SBML_DOTYSBML_DOT__peg_._2061, 47770__SBML_DOTYSBML_DOT__peg_._2067